One subsystem of GCA_003697165.2 (dienerlab/2026_strain_course), a genome-scale metabolic model of an organism or community that the file does not name: 75 reactions and 11 genes.

1. Dodecanoyl-[acyl-carrier protein]:malonyl-CoA C-acyltransferase(decarboxylating, oxoacyl- and enoyl-reducing), EC 2.3.1.85, 2.3.1.86
   H+ + NADH + (2E)-Dodecenoyl-[acp] => NAD + Dodecanoyl-ACP  (cytosol)
   Genes: CP033092_2_2089 or CP033092_2_2184 or CP033092_2_2491 or CP033092_2_3733 or CP033092_2_735

2. dodecanoyl-[acyl-carrier-protein]:malonyl-[acyl-carrier-protein] C-acyltransferase (decarboxylating), EC 2.3.1.179, 2.3.1.41
   H+ + Dodecanoyl-ACP + Malonyl-acyl-carrierprotein- => CO2 + 3-oxotetradecanoyl-acp + ACP  (cytosol)
   Genes: CP033092_2_1518 or CP033092_2_2089 or CP033092_2_2184 or CP033092_2_2788 or CP033092_2_2792 or CP033092_2_3733 or CP033092_2_735

3. (3R)-3-Hydroxytetradecanoyl-[acyl-carrier-protein]:NADP+ oxidoreductase, EC 2.3.1.85, 2.3.1.86
   NADP + HMA <=> H+ + NADPH + 3-oxotetradecanoyl-acp  (cytosol)
   Genes: CP033092_2_2089 or CP033092_2_2184 or CP033092_2_2790 or CP033092_2_3733 or CP033092_2_735

4. (3R)-3-Hydroxybutanoyl-[acyl-carrier-protein] hydro-lyase, EC 4.2.1.59
   (R)-3-Hydroxybutanoyl-[acyl-carrier protein] => H2O + But-2-enoyl-[acyl-carrier protein]  (cytosol)
   Genes: CP033092_2_2912 or CP033092_2_3589

5. Butyryl-[acyl-carrier protein]:malonyl-CoA C-acyltransferase(decarboxylating, oxoacyl- and enoyl-reducing), EC 2.3.1.85, 2.3.1.86
   H+ + NADH + But-2-enoyl-[acyl-carrier protein] => NAD + Butyryl-ACP  (cytosol)
   Genes: CP033092_2_2089 or CP033092_2_2184 or CP033092_2_2491 or CP033092_2_3733 or CP033092_2_735

6. butyryl-[acyl-carrier protein]:malonyl-[acyl-carrier-protein] C-acyltransferase (decarboxylating), EC 2.3.1.179, 2.3.1.41
   H+ + Butyryl-ACP + Malonyl-acyl-carrierprotein- => CO2 + 3-Oxohexanoyl-[acp] + ACP  (cytosol)
   Genes: CP033092_2_1518 or CP033092_2_2089 or CP033092_2_2184 or CP033092_2_2788 or CP033092_2_2792 or CP033092_2_3733 or CP033092_2_735

7. (3R)-3-Hydroxyhexanoyl-[acyl-carrier-protein]:NADP+ oxidoreductase, EC 2.3.1.85, 2.3.1.86
   NADP + D-3-Hydroxyhexanoyl-[acp] <=> H+ + NADPH + 3-Oxohexanoyl-[acp]  (cytosol)
   Genes: CP033092_2_2089 or CP033092_2_2184 or CP033092_2_2790 or CP033092_2_3733 or CP033092_2_735

8. 3-hydroxyacyl-[acyl-carrier-protein] dehydratase (n-C4:0), EC 4.2.1.59
   (R)-3-Hydroxyacyl-[acyl-carrier protein] <=> H2O + But-2-enoyl-[acyl-carrier protein]  (cytosol)
   Genes: CP033092_2_2912 or CP033092_2_3589

9. (3R)-3-Hydroxybutanoyl-[acyl-carrier-protein] hydro-lyase, EC 2.3.1.85, 2.3.1.86
   D-3-Hydroxyhexanoyl-[acp] <=> H2O + (2E)-Hexenoyl-[acp]  (cytosol)
   Genes: CP033092_2_2089 or CP033092_2_2184 or CP033092_2_2912 or CP033092_2_3589 or CP033092_2_3733 or CP033092_2_735

10. Hexanoyl-[acyl-carrier protein]:malonyl-CoA C-acyltransferase(decarboxylating, oxoacyl- and enoyl-reducing), EC 2.3.1.85, 2.3.1.86
   H+ + NADH + (2E)-Hexenoyl-[acp] => NAD + Hexanoyl-ACP  (cytosol)
   Genes: CP033092_2_2089 or CP033092_2_2184 or CP033092_2_2491 or CP033092_2_3733 or CP033092_2_735

11. hexanoyl-[acyl-carrier protein]:malonyl-[acyl-carrier-protein] C-acyltransferase (decarboxylating), EC 2.3.1.179, 2.3.1.41
   H+ + Hexanoyl-ACP + Malonyl-acyl-carrierprotein- => CO2 + 3-oxooctanoyl-acp + ACP  (cytosol)
   Genes: CP033092_2_1518 or CP033092_2_2089 or CP033092_2_2184 or CP033092_2_2788 or CP033092_2_2792 or CP033092_2_3733 or CP033092_2_735

12. (3R)-3-Hydroxyoctanoyl-[acyl-carrier-protein]:NADP+ oxidoreductase, EC 2.3.1.85, 2.3.1.86
   NADP + (R)-3-Hydroxyoctanoyl-[acyl-carrier protein] <=> H+ + NADPH + 3-oxooctanoyl-acp  (cytosol)
   Genes: CP033092_2_2089 or CP033092_2_2184 or CP033092_2_2790 or CP033092_2_3733 or CP033092_2_735

13. (3R)-3-Hydroxypalmitoyl-[acyl-carrier-protein] hydro-lyase, EC 2.3.1.85, 2.3.1.86
   R-3-hydroxypalmitoyl-acyl-carrierprotein- <=> H2O + (2E)-Hexadecenoyl-[acp]  (cytosol)
   Genes: CP033092_2_2089 or CP033092_2_2184 or CP033092_2_2912 or CP033092_2_3589 or CP033092_2_3733 or CP033092_2_735

14. Hexadecanoyl-[acyl-carrier protein]:malonyl-CoA C-acyltransferase(decarboxylating, oxoacyl- and enoyl-reducing), EC 2.3.1.85, 2.3.1.86
   H+ + NADH + (2E)-Hexadecenoyl-[acp] => NAD + hexadecanoyl-acp  (cytosol)
   Genes: CP033092_2_2089 or CP033092_2_2184 or CP033092_2_2491 or CP033092_2_3733 or CP033092_2_735

15. trans hexadecenoyl-[acp] reductase, EC 1.3.1.9
   H+ + NADH + (2E)-Hexadecenoyl-[acp] => NAD + Palmitoyl-ACP  (cytosol)
   Genes: CP033092_2_2491

16. 3-oxoacyl-[acyl-carrier-protein] synthase (n-C18:0), EC 2.3.1.179, 2.3.1.41
   H+ + Malonyl-acyl-carrierprotein- + Palmitoyl-ACP => CO2 + ACP + 3-Oxooctadecanoyl-[acyl-carrier protein]  (cytosol)
   Genes: CP033092_2_1518 or CP033092_2_2788

17. 3-oxoacyl-[acyl-carrier-protein] reductase (n-C18:0), EC 1.1.1.100
   H+ + NADPH + 3-Oxooctadecanoyl-[acyl-carrier protein] <=> NADP + R-3-Hydroxyoctadecanoyl-acyl-carrierprotein-  (cytosol)
   Genes: CP033092_2_2790

18. 3-hydroxyacyl-[acyl-carrier-protein] dehydratase (n-C18:0), EC 4.2.1.59
   R-3-Hydroxyoctadecanoyl-acyl-carrierprotein- => H2O + trans-octadec-2-enoyl-[acyl-carrier protein]  (cytosol)
   Genes: CP033092_2_2912 or CP033092_2_3589

19. (3R)-3-Hydroxybutanoyl-[acyl-carrier-protein] hydro-lyase, EC 2.3.1.85, 2.3.1.86
   (R)-3-Hydroxyoctanoyl-[acyl-carrier protein] => H2O + (2E)-Octenoyl-[acp]  (cytosol)
   Genes: CP033092_2_2089 or CP033092_2_2184 or CP033092_2_2912 or CP033092_2_3589 or CP033092_2_3733 or CP033092_2_735

20. Octanoyl-[acyl-carrier protein]:malonyl-CoA C-acyltransferase(decarboxylating, oxoacyl- and enoyl-reducing), EC 2.3.1.85, 2.3.1.86
   H+ + NADH + (2E)-Octenoyl-[acp] => NAD + Octanoyl-ACP  (cytosol)
   Genes: CP033092_2_2089 or CP033092_2_2184 or CP033092_2_2491 or CP033092_2_3733 or CP033092_2_735

21. Octanoyl-[acyl-carrier protein]:malonyl-[acyl-carrier-protein] C-acyltransferase (decarboxylating), EC 2.3.1.179, 2.3.1.41
   H+ + Octanoyl-ACP + Malonyl-acyl-carrierprotein- => CO2 + 3-oxodecanoyl-acp + ACP  (cytosol)
   Genes: CP033092_2_1518 or CP033092_2_2089 or CP033092_2_2184 or CP033092_2_2788 or CP033092_2_2792 or CP033092_2_3733 or CP033092_2_735

22. (3R)-3-Hydroxydecanoyl-[acyl-carrier-protein]:NADP+ oxidoreductase, EC 2.3.1.85, 2.3.1.86
   H+ + NADPH + 3-oxodecanoyl-acp => NADP + (R)-3-Hydroxydecanoyl-[acyl-carrier protein]  (cytosol)
   Genes: CP033092_2_2089 or CP033092_2_2184 or CP033092_2_2790 or CP033092_2_3733 or CP033092_2_735

23. (3R)-3-Hydroxybutanoyl-[acyl-carrier-protein] hydro-lyase, EC 2.3.1.85, 2.3.1.86
   (R)-3-Hydroxydecanoyl-[acyl-carrier protein] <=> H2O + (2E)-Decenoyl-[acp]  (cytosol)
   Genes: CP033092_2_2089 or CP033092_2_2184 or CP033092_2_2912 or CP033092_2_3589 or CP033092_2_3733 or CP033092_2_735

24. Decanoyl-[acyl-carrier protein]:malonyl-CoA C-acyltransferase(decarboxylating, oxoacyl- and enoyl-reducing), EC 2.3.1.85, 2.3.1.86
   H+ + NADH + (2E)-Decenoyl-[acp] => NAD + Decanoyl-ACP  (cytosol)
   Genes: CP033092_2_2089 or CP033092_2_2184 or CP033092_2_2491 or CP033092_2_3733 or CP033092_2_735

25. Decanoyl-[acyl-carrier protein]:malonyl-[acyl-carrier-protein] C-acyltransferase (decarboxylating), EC 2.3.1.179, 2.3.1.41
   H+ + Decanoyl-ACP + Malonyl-acyl-carrierprotein- => CO2 + 3-oxododecanoyl-acp + ACP  (cytosol)
   Genes: CP033092_2_1518 or CP033092_2_2089 or CP033092_2_2184 or CP033092_2_2788 or CP033092_2_2792 or CP033092_2_3733 or CP033092_2_735

26. (3R)-3-Hydroxydodecanoyl-[acyl-carrier-protein]:NADP+ oxidoreductase, EC 2.3.1.85, 2.3.1.86
   NADP + D-3-Hydroxydodecanoyl-[acp] <=> H+ + NADPH + 3-oxododecanoyl-acp  (cytosol)
   Genes: CP033092_2_2089 or CP033092_2_2184 or CP033092_2_2790 or CP033092_2_3733 or CP033092_2_735

27. (3R)-3-Hydroxypalmitoyl-[acyl-carrier-protein] hydro-lyase, EC 2.3.1.85, 2.3.1.86
   HMA <=> H2O + (2E)-Tetradecenoyl-[acp]  (cytosol)
   Genes: CP033092_2_2089 or CP033092_2_2184 or CP033092_2_2912 or CP033092_2_3589 or CP033092_2_3733 or CP033092_2_735

28. Tetradecanoyl-[acyl-carrier protein]:malonyl-CoA C-acyltransferase(decarboxylating, oxoacyl- and enoyl-reducing), EC 2.3.1.85, 2.3.1.86
   H+ + NADH + (2E)-Tetradecenoyl-[acp] => NAD + Myristoyl-ACP  (cytosol)
   Genes: CP033092_2_2089 or CP033092_2_2184 or CP033092_2_2491 or CP033092_2_3733 or CP033092_2_735

29. Tetradecanoyl-[acyl-carrier protein]:malonyl-[acyl-carrier-protein] C-acyltransferase (decarboxylating), EC 2.3.1.179, 2.3.1.41
   H+ + Myristoyl-ACP + Malonyl-acyl-carrierprotein- => CO2 + 3-oxohexadecanoyl-acp + ACP  (cytosol)
   Genes: CP033092_2_1518 or CP033092_2_2089 or CP033092_2_2184 or CP033092_2_2788 or CP033092_2_2792 or CP033092_2_3733 or CP033092_2_735

30. (3R)-3-Hydroxypalmitoyl-[acyl-carrier-protein]:NADP+ oxidoreductase, EC 2.3.1.85, 2.3.1.86
   NADP + R-3-hydroxypalmitoyl-acyl-carrierprotein- <=> H+ + NADPH + 3-oxohexadecanoyl-acp  (cytosol)
   Genes: CP033092_2_2089 or CP033092_2_2184 or CP033092_2_2790 or CP033092_2_3733 or CP033092_2_735

31. (3R)-3-Hydroxybutanoyl-[acyl-carrier protein]:NADP+ oxidoreductase, EC 2.3.1.85, 2.3.1.86
   NADP + (R)-3-Hydroxybutanoyl-[acyl-carrier protein] <=> H+ + NADPH + Acetoacetyl-ACP  (cytosol)
   Genes: CP033092_2_2089 or CP033092_2_2184 or CP033092_2_2790 or CP033092_2_3733 or CP033092_2_735

32. Acyl-[acyl-carrier-protein]:malonyl-[acyl-carrier-protein] C-acyltransferase (decarboxylating), EC 2.3.1.179, 2.3.1.41
   H+ + Malonyl-acyl-carrierprotein- + Acetyl-ACP => CO2 + Acetoacetyl-ACP + ACP  (cytosol)
   Genes: CP033092_2_1518 or CP033092_2_2089 or CP033092_2_2184 or CP033092_2_2788 or CP033092_2_2792 or CP033092_2_3733 or CP033092_2_735

33. 4-methyl-3-oxo-hexanoyl-ACP:NADP+ oxidoreductase, EC 1.1.1.100
   H+ + NADPH + 4-methyl-3-oxo-hexanoyl-ACP <=> NADP + 4-methyl-3-hydroxy-hexanoyl-ACP  (cytosol)
   Genes: CP033092_2_2790

34. 6-methyl-3-oxo-octanoyl-ACP:NADP+ oxidoreductase, EC 1.1.1.100
   H+ + NADPH + 6-methyl-3-oxo-octanoyl-ACP <=> NADP + 6-methyl-3-hydroxy-octanoyl-ACP  (cytosol)
   Genes: CP033092_2_2790

35. 8-methyl-3-oxo-decanoyl-ACP:NADP+ oxidoreductase, EC 1.1.1.100
   H+ + NADPH + 8-methyl-3-oxo-decanoyl-ACP <=> NADP + 8-methyl-3-hydroxy-decanoyl-ACP  (cytosol)
   Genes: CP033092_2_2790

36. 10-methyl-3-oxo-dodecanoyl-ACP:NADP+ oxidoreductase, EC 1.1.1.100
   H+ + NADPH + 10-methyl-3-oxo-dodecanoyl-ACP <=> NADP + 10-methyl-3-hydroxy-dodecanoyl-ACP  (cytosol)
   Genes: CP033092_2_2790

37. 12-methyl-3-oxo-tetra-decanoyl-ACP:NADP+ oxidoreductase, EC 1.1.1.100
   H+ + NADPH + 12-methyl-3-oxo-tetra-decanoyl-ACP <=> NADP + 12-methyl-3-hydroxy-tetra-decanoyl-ACP  (cytosol)
   Genes: CP033092_2_2790

38. 14-methyl-3-oxo-hexa-decanoyl-ACP:NADP+ oxidoreductase, EC 1.1.1.100
   H+ + NADPH + 14-methyl-3-oxo-hexa-decanoyl-ACP <=> NADP + 14-methyl-3-hydroxy-hexa-decanoyl-ACP  (cytosol)
   Genes: CP033092_2_2790

39. 5-methyl-3-oxo-hexanoyl-ACP:NADP+ oxidoreductase, EC 1.1.1.100
   H+ + NADPH + 5-methyl-3-oxo-hexanoyl-ACP <=> NADP + 5-methyl-3-hydroxy-hexanoyl-ACP  (cytosol)
   Genes: CP033092_2_2790

40. 7-methyl-3-oxo-octanoyl-ACP:NADP+ oxidoreductase, EC 1.1.1.100
   H+ + NADPH + 7-methyl-3-oxo-octanoyl-ACP <=> NADP + 7-methyl-3-hydroxy-octanoyl-ACP  (cytosol)
   Genes: CP033092_2_2790

41. 9-methyl-3-oxo-decanoyl-ACP:NADP+ oxidoreductase, EC 1.1.1.100
   H+ + NADPH + 9-methyl-3-oxo-decanoyl-ACP <=> NADP + 9-methyl-3-hydroxy-decanoyl-ACP  (cytosol)
   Genes: CP033092_2_2790

42. 11-methyl-3-oxo-dodecanoyl-ACP:NADP+ oxidoreductase, EC 1.1.1.100
   H+ + NADPH + 11-methyl-3-oxo-dodecanoyl-ACP <=> NADP + 11-methyl-3-hydroxy-dodecanoyl-ACP  (cytosol)
   Genes: CP033092_2_2790

43. 13-methyl-3-oxo-tetra-decanoyl-ACP:NADP+ oxidoreductase, EC 1.1.1.100
   H+ + NADPH + 13-methyl-3-oxo-tetra-decanoyl-ACP <=> NADP + 13-methyl-3-hydroxy-tetra-decanoyl-ACP  (cytosol)
   Genes: CP033092_2_2790

44. 15-methyl-3-oxo-hexa-decanoyl-ACP:NADP+ oxidoreductase, EC 1.1.1.100
   H+ + NADPH + 15-methyl-3-oxo-hexa-decanoyl-ACP <=> NADP + 15-methyl-3-hydroxy-hexa-decanoyl-ACP  (cytosol)
   Genes: CP033092_2_2790

45. 4-methyl-3-oxo-pentanoyl-ACP:NADP+ oxidoreductase, EC 1.1.1.100
   H+ + NADPH + 4-methyl-3-oxo-pentanoyl-ACP <=> NADP + 4-methyl-3-hydroxy-pentanoyl-ACP  (cytosol)
   Genes: CP033092_2_2790

46. 6-methyl-3-oxo-heptanoyl-ACP:NADP+ oxidoreductase, EC 1.1.1.100
   H+ + NADPH + 6-methyl-3-oxo-heptanoyl-ACP <=> NADP + 6-methyl-3-hydroxy-heptanoyl-ACP  (cytosol)
   Genes: CP033092_2_2790

47. 8-methyl-3-oxo-nonanoyl-ACP:NADP+ oxidoreductase, EC 1.1.1.100
   H+ + NADPH + 8-methyl-3-oxo-nonanoyl-ACP <=> NADP + 8-methyl-3-hydroxy-nonanoyl-ACP  (cytosol)
   Genes: CP033092_2_2790

48. 10-methyl-3-oxo-undecanoyl-ACP:NADP+ oxidoreductase, EC 1.1.1.100
   H+ + NADPH + 10-methyl-3-oxo-undecanoyl-ACP <=> NADP + 10-methyl-3-hydroxy-undecanoyl-ACP  (cytosol)
   Genes: CP033092_2_2790

49. 12-methyl-3-oxo-tridecanoyl-ACP:NADP+ oxidoreductase, EC 1.1.1.100
   H+ + NADPH + 12-methyl-3-oxo-tridecanoyl-ACP <=> NADP + 12-methyl-3-hydroxy-tridecanoyl-ACP  (cytosol)
   Genes: CP033092_2_2790

50. 14-methyl-3-oxo-pentadecanoyl-ACP:NADP+ oxidoreductase, EC 1.1.1.100
   H+ + NADPH + 14-methyl-3-oxo-pentadecanoyl-ACP <=> NADP + 14-methyl-3-hydroxy-pentadecanoyl-ACP  (cytosol)
   Genes: CP033092_2_2790

51. 3-Hydroxyoctodecanoyl-ACP:NADP+ oxidoreductase, EC 1.1.1.100
   H+ + NADPH + 3-Oxooctodecanoyl-ACP <=> NADP + 3-Hydroxyoctodecanoyl-ACP  (cytosol)
   Genes: CP033092_2_2790

52. acyl-[acyl-carrier-protein]:NAD+ oxidoreductase, EC 1.3.1.9
   H+ + NADH + trans-2,3-Dehydroacyl-[acyl-carrier protein] => NAD + Acyl-[acyl-carrier protein]  (cytosol)
   Genes: CP033092_2_2491

53. (3R)-3-Hydroxypalmitoyl-[acyl-carrier protein] hydro-lyase, EC 4.2.1.59
   R-3-hydroxypalmitoyl-acyl-carrierprotein- <=> H2O + 2-Hexadecenoyl-[acyl-carrier protein]  (cytosol)
   Genes: CP033092_2_2912 or CP033092_2_3589

54. rxn07579, EC 1.3.1.9
   H+ + NADH + (2E)-Octadecenoyl-[acp] => NAD + Stearoyl-[acyl-carrier protein]  (cytosol)
   Genes: CP033092_2_2491

55. 3-oxoacyl-[acyl-carrier-protein] synthase (n-C12:1), EC 2.3.1.179, 2.3.1.41
   H+ + Malonyl-acyl-carrierprotein- + cis-dec-3-enoyl-[acyl-carrier protein] => CO2 + ACP + 3-oxo-cis-dodec-5-enoyl-[acyl-carrier protein]  (cytosol)
   Genes: CP033092_2_1518 or CP033092_2_2788

56. 3-oxoacyl-[acyl-carrier-protein] reductase (n-C12:1), EC 1.1.1.100
   H+ + NADPH + 3-oxo-cis-dodec-5-enoyl-[acyl-carrier protein] <=> NADP + (R)-3-hydroxy-cis-dodec-5-enoyl-[acyl-carrier protein]  (cytosol)
   Genes: CP033092_2_2790

57. 3-hydroxyacyl-[acyl-carrier-protein] dehydratase (n-C12:1), EC 4.2.1.59
   (R)-3-hydroxy-cis-dodec-5-enoyl-[acyl-carrier protein] => H2O + trans-3-cis-5-dodecenoyl-[acyl-carrier protein]  (cytosol)
   Genes: CP033092_2_2912 or CP033092_2_3589

58. enoyl-[acyl-carrier-protein] reductase (NADH) (n-C12:1), EC 1.3.1.9
   H+ + NADH + trans-3-cis-5-dodecenoyl-[acyl-carrier protein] <=> NAD + cis-dodec-5-enoyl-[acyl-carrier protein]  (cytosol)
   Genes: CP033092_2_2491

59. 3-oxoacyl-[acyl-carrier-protein] synthase (n-C14:1), EC 2.3.1.179, 2.3.1.41
   H+ + Malonyl-acyl-carrierprotein- + cis-dodec-5-enoyl-[acyl-carrier protein] => CO2 + ACP + 3-oxo-cis-myristol-7-eoyl-[acyl-carrier protein]  (cytosol)
   Genes: CP033092_2_1518 or CP033092_2_2788

60. 3-oxoacyl-[acyl-carrier-protein] reductase (n-C14:1), EC 1.1.1.100
   H+ + NADPH + 3-oxo-cis-myristol-7-eoyl-[acyl-carrier protein] <=> NADP + (R)-3-hydroxy-cis-myristol-7-eoyl-[acyl-carrier protein]  (cytosol)
   Genes: CP033092_2_2790

61. 3-hydroxyacyl-[acyl-carrier-protein] dehydratase (n-C14:1), EC 4.2.1.59
   (R)-3-hydroxy-cis-myristol-7-eoyl-[acyl-carrier protein] => H2O + trans-3-cis-7-myristoleoyl-[acyl-carrier protein]  (cytosol)
   Genes: CP033092_2_2912 or CP033092_2_3589

62. enoyl-[acyl-carrier-protein] reductase (NADH) (n-C14:1), EC 1.3.1.9
   H+ + NADH + trans-3-cis-7-myristoleoyl-[acyl-carrier protein] <=> NAD + Tetradecenoyl-ACP  (cytosol)
   Genes: CP033092_2_2491

63. 3-oxoacyl-[acyl-carrier-protein] synthase (n-C16:1), EC 2.3.1.179, 2.3.1.41
   H+ + Malonyl-acyl-carrierprotein- + Tetradecenoyl-ACP => CO2 + ACP + 3-oxo-cis-palm-9-eoyl-[acyl-carrier protein]  (cytosol)
   Genes: CP033092_2_1518 or CP033092_2_2788

64. 3-oxoacyl-[acyl-carrier-protein] reductase (n-C16:1), EC 1.1.1.100
   H+ + NADPH + 3-oxo-cis-palm-9-eoyl-[acyl-carrier protein] <=> NADP + (R)-3-hydroxy-cis-palm-9-eoyl-[acyl-carrier protein]  (cytosol)
   Genes: CP033092_2_2790

65. 3-hydroxyacyl-[acyl-carrier-protein] dehydratase (n-C16:1), EC 4.2.1.59
   (R)-3-hydroxy-cis-palm-9-eoyl-[acyl-carrier protein] => H2O + trans-3-cis-9-palmitoleoyl-[acyl-carrier protein]  (cytosol)
   Genes: CP033092_2_2912 or CP033092_2_3589

66. enoyl-[acyl-carrier-protein] reductase (NADH) (n-C16:1), EC 1.3.1.9
   H+ + NADH + trans-3-cis-9-palmitoleoyl-[acyl-carrier protein] <=> NAD + Hexadecenoyl-ACP  (cytosol)
   Genes: CP033092_2_2491

67. 3-oxoacyl-[acyl-carrier-protein] synthase (n-C18:1), EC 2.3.1.179, 2.3.1.41
   H+ + Malonyl-acyl-carrierprotein- + Hexadecenoyl-ACP => CO2 + ACP + 3-oxo-cis-vacc-11-enoyl-[acyl-carrier protein]  (cytosol)
   Genes: CP033092_2_1518 or CP033092_2_2788

68. 3-oxoacyl-[acyl-carrier-protein] reductase (n-C18:1), EC 1.1.1.100
   H+ + NADPH + 3-oxo-cis-vacc-11-enoyl-[acyl-carrier protein] <=> NADP + (R)-3-hydroxy-cis-vacc-11-enoyl-[acyl-carrier protein]  (cytosol)
   Genes: CP033092_2_2790

69. 3-hydroxyacyl-[acyl-carrier-protein] dehydratase (n-C18:1), EC 4.2.1.59
   (R)-3-hydroxy-cis-vacc-11-enoyl-[acyl-carrier protein] => H2O + trans-3-cis-11-vacceoyl-[acyl-carrier protein]  (cytosol)
   Genes: CP033092_2_2912 or CP033092_2_3589

70. enoyl-[acyl-carrier-protein] reductase (NADH) (n-C18:1), EC 1.3.1.9
   H+ + NADH + trans-3-cis-11-vacceoyl-[acyl-carrier protein] <=> NAD + Octadecenoyl-ACP  (cytosol)
   Genes: CP033092_2_2491

71. b-ketoacyl synthetase (Iso-C14:0), EC 2.3.1.179, 2.3.1.41
   12 H+ + 8 NADPH + 4 Malonyl-acyl-carrierprotein- + Iso-C6:0 ACP => 4 H2O + 4 CO2 + 8 NADP + 4 ACP + Iso-C14:0 ACP  (cytosol)
   Genes: CP033092_2_1518 or CP033092_2_2788

72. b-ketoacyl synthetase (Iso-C15:0), EC 2.3.1.179, 2.3.1.41
   12 H+ + 8 NADPH + 4 Malonyl-acyl-carrierprotein- + Iso-C7:0 ACP => 4 H2O + 4 CO2 + 8 NADP + 4 ACP + iso-C15:0 ACP  (cytosol)
   Genes: CP033092_2_1518 or CP033092_2_2788

73. b-ketoacyl synthetase (C15:0), EC 2.3.1.179, 2.3.1.41
   15 H+ + 10 NADPH + 5 Malonyl-acyl-carrierprotein- + Fatty Acid (n-C5:0 ACP) => 5 H2O + 5 CO2 + 10 NADP + 5 ACP + pentadecanoyl-ACP (n-C15:0ACP)  (cytosol)
   Genes: CP033092_2_1518 or CP033092_2_2788

74. b-ketoacyl synthetase (Iso-C16:0), EC 2.3.1.179, 2.3.1.41
   15 H+ + 10 NADPH + 5 Malonyl-acyl-carrierprotein- + Iso-C6:0 ACP => 5 H2O + 5 CO2 + 10 NADP + 5 ACP + Iso-C16:0 ACP  (cytosol)
   Genes: CP033092_2_1518 or CP033092_2_2788

75. b-ketoacyl synthetase (C17:0), EC 2.3.1.179, 2.3.1.41
   18 H+ + 12 NADPH + 6 Malonyl-acyl-carrierprotein- + Fatty Acid (n-C5:0 ACP) => 6 H2O + 6 CO2 + 12 NADP + 6 ACP + heptadecanoyl-ACP (n-C17:0ACP)  (cytosol)
   Genes: CP033092_2_1518 or CP033092_2_2788

Genes: CP033092_2_2089, CP033092_2_2184, CP033092_2_2491, CP033092_2_3733, CP033092_2_735, CP033092_2_2912, CP033092_2_3589, CP033092_2_2790, CP033092_2_1518, CP033092_2_2788, CP033092_2_2792

Subsystem: (5Z)-dodecenoate biosynthesis II